filtered-Reactions.tbl (DriesClose/Validation-PaRMMoSaHN): ethylene glycol biosynthesis (engineered)
Organism: an organism or community that the file does not name
5 reactions and 6 genes.

reaction | equation | compartment | EC | gene rule | PMID
Ethanol:NADP+ oxidoreductase | NADP + Ethanol ⇌ H+ + NADPH + Acetaldehyde | cytosol | 1.1.1.2 | MAHDIM_12250 | -
Glycerol:NADP+ oxidoreductase | NADP + Glycerol ⇌ H+ + NADPH + D-Glyceraldehyde | cytosol | 1.1.1.21, 1.1.1.139 | MAHDIM_01965 or MAHDIM_02315 or MAHDIM_07010 or MAHDIM_10890 or MAHDIM_12250 | -
D-Xylonate hydro-lyase | D-Xylonate → H2O + 2-Dehydro-3-deoxy-D-xylonate | cytosol | 4.2.1.82 | MAHDIM_06890 | -
indole-3-ethanol:NADP+ oxidoreductase | NADP + Tryptophol ⇌ H+ + NADPH + Indoleacetaldehyde | cytosol | 1.1.1.2 | MAHDIM_12250 | -
6-Hydroxyhexanoate:NADP+ oxidoreductase | NADP + 6-Hydroxyhexanoate ⇌ H+ + NADPH + 6-Oxohexanoate | cytosol | 1.1.1.2 | MAHDIM_12250 | -